Path2Models BMID000000141652: One carbon pool by folate
Organism: Nitrobacter hamburgensis (strain X14 / DSM 10229)
26 reactions and 20 genes.
The model assigns no subsystems; reactions are grouped by the KEGG pathway of their KEGG reaction, so a group may be only a fragment of its pathway. Arrows are two-way because the pipeline did not curate directions.

- (6R)-5,10-methylenetetrahydrofolate + dUMP <-> dTMP + dihydrofolate(2-) in the intracellular. 5,10-Methylenetetrahydrofolate:dUMP C-methyltransferase (EC 2.1.1.45), encoded by Nham_2730 or MetaCyc_GHP7_2776_MONOMER.
- H(+) + NADH(2-) + dihydrofolate(2-) <-> (6S)-5,6,7,8-tetrahydrofolate + NAD(+) in the intracellular. 5,6,7,8-tetrahydrofolate:NAD+ oxidoreductase (EC 1.5.1.3), encoded by Nham_2729.
- H(+) + NADH(2-) + folate <-> dihydrofolate(2-) + NAD(+) in the intracellular. dihydrofolate:NAD+ oxidoreductase (EC 1.5.1.3), encoded by Nham_2729.
- H(+) + dihydrofolate(2-) + NADPH <-> NADP(+) + (6S)-5,6,7,8-tetrahydrofolate in the intracellular. 5,6,7,8-tetrahydrofolate:NADP+ oxidoreductase (EC 1.5.1.3), encoded by Nham_2729 or MetaCyc_GHP7_2775_MONOMER.
- H(+) + NADPH + folate <-> dihydrofolate(2-) + NADP(+) in the intracellular. dihydrofolate:NADP+ oxidoreductase (EC 1.5.1.3), encoded by Nham_2729.
- H(+) + (6R)-5,10-methylenetetrahydrofolate + NADPH <-> 5-methyltetrahydrofolate(2-) + NADP(+) in the intracellular. 5-methyltetrahydrofolate:NADP+ oxidoreductase (EC 1.5.1.20, 1.7.99.5), encoded by Nham_0364.
- L-methionine zwitterion + (6S)-5,6,7,8-tetrahydrofolate <-> homocysteine zwitterion + 5-methyltetrahydrofolate(2-) in the intracellular. 5-Methyltetrahydrofolate:L-homocysteine S-methyltransferase (EC 2.1.1.13, 2.1.1.14), encoded by Nham_0363 or Nham_3661 or MetaCyc_GHP7_369_MONOMER.
- H(+) + NADH(2-) + (6R)-5,10-methylenetetrahydrofolate <-> 5-methyltetrahydrofolate(2-) + NAD(+) in the intracellular. 5-methyltetrahydrofolate:NAD+ oxidoreductase (EC 1.5.1.20), encoded by Nham_0364 or MetaCyc_GHP7_370_MONOMER.
- 2 H(+) + 2 reduced ferredoxin + (6R)-5,10-methylenetetrahydrofolate <-> 2 oxidized ferredoxin + 5-methyltetrahydrofolate(2-) in the intracellular. 5-methyltetrahydrofolate:ferredoxin oxidoreductase (EC 1.5.7.1), encoded by Nham_0364.
- H(+) + 5-methyltetrahydrofolate(2-) + dimethyl sulfide <-> trimethylsulfonium + (6S)-5,6,7,8-tetrahydrofolate in the intracellular. Trimethylsulfonium:tetrahydrofolate N-methyltransferase (EC 2.1.1.19), no gene assigned.
- H(+) + N(2)-formyl-N(1)-(5-phospho-D-ribosyl)glycinamide(2-) + (6S)-5,6,7,8-tetrahydrofolate <-> 10-formyltetrahydrofolate(2-) + N(1)-(5-phospho-D-ribosyl)glycinamide(1-) in the intracellular. 10-Formyltetrahydrofolate:5'-phosphoribosylglycinamide formyltransferase (EC 2.1.2.2), encoded by Nham_2119 or Nham_0195 or MetaCyc_GHP7_2151_MONOMER.
- 10-formyltetrahydrofolate(2-) + 5-amino-1-(5-phospho-D-ribosyl)imidazole-4-carboxamide(2-) <-> 5-formamido-1-(5-phospho-D-ribosyl)imidazole-4-carboxamide(2-) + (6S)-5,6,7,8-tetrahydrofolate in the intracellular. 10-Formyltetrahydrofolate:5'-phosphoribosyl-5-amino-4-imidazolecarboxamide formyltransferase (EC 2.1.2.3), encoded by Nham_0195 or Nham_2119 or MetaCyc_GHP7_198_MONOMER.
- (6R)-5,10-methylenetetrahydrofolate + H2O + glycine <-> L-serine + (6S)-5,6,7,8-tetrahydrofolate in the intracellular. 5,10-Methylenetetrahydrofolate:glycine hydroxymethyltransferase (EC 2.1.2.1), encoded by Nham_1814 or Nham_1620 or MetaCyc_GHP7_1843_MONOMER.
- NH4(+) + dihydrolipoylprotein + (6R)-5,10-methylenetetrahydrofolate <-> (6S)-5,6,7,8-tetrahydrofolate + S(8)-aminomethyldihydrolipoylprotein in the intracellular. S-aminomethyldihydrolipoylprotein:(6S)-tetrahydrofolate aminomethyltransferase (ammonia-forming) (EC 2.1.2.10), encoded by Nham_1620 or Nham_1814.
- H2O + N(1)-(5-phospho-D-ribosyl)glycinamide(1-) + (6R)-5,10-methenyltetrahydrofolate <-> 2 H(+) + N(2)-formyl-N(1)-(5-phospho-D-ribosyl)glycinamide(2-) + (6S)-5,6,7,8-tetrahydrofolate in the intracellular. R04326 (EC 2.1.2.2), encoded by Nham_2119.
- (6S)-5,6,7,8-tetrahydrofolate + N-formylmethionyl-tRNA(fMet) <-> 10-formyltetrahydrofolate(2-) + Met-tRNA(Met) in the intracellular. 10-Formyltetrahydrofolate:L-methionyl-tRNA N-formyltransferase (EC 2.1.2.9), encoded by Nham_3694.
- H2O + (6R)-5,10-methenyltetrahydrofolate <-> H(+) + 10-formyltetrahydrofolate(2-) in the intracellular. 5,10-Methenyltetrahydrofolate 5-hydrolase (decyclizing) (EC 3.5.4.9, 6.3.4.3), encoded by Nham_0609 or MetaCyc_GHP7_621_MONOMER.
- ATP + formate + (6S)-5,6,7,8-tetrahydrofolate <-> 10-formyltetrahydrofolate(2-) + ADP + phosphate in the intracellular. Formate:tetrahydrofolate ligase (ADP-forming) (EC 3.5.4.9, 6.3.4.3), encoded by Nham_0195 or Nham_2119 or MetaCyc_GHP7_621_MONOMER.
- H2O + 10-formyltetrahydrofolate(2-) <-> H(+) + formate + (6S)-5,6,7,8-tetrahydrofolate in the intracellular. 10-Formyltetrahydrofolate amidohydrolase (EC 3.5.1.10), no gene assigned.
- 2 H(+) + 2 NADH(2-) + folate <-> (6S)-5,6,7,8-tetrahydrofolate + 2 NAD(+) in the intracellular. 5,6,7,8-tetrahydrofolate:NAD+ oxidoreductase (EC 1.5.1.3), encoded by Nham_2729.
- (6R)-5,10-methylenetetrahydrofolate + NAD(+) <-> NADH(2-) + (6R)-5,10-methenyltetrahydrofolate in the intracellular. 5,10-methylenetetrahydrofolate:NAD+ oxidoreductase (EC 1.5.1.15, 1.5.1.5), encoded by Nham_0609 or MetaCyc_GHP7_621_MONOMER.
- (6R)-5,10-methylenetetrahydrofolate + NADP(+) <-> (6R)-5,10-methenyltetrahydrofolate + NADPH in the intracellular. 5,10-methylenetetrahydrofolate:NADP+ oxidoreductase (EC 1.5.1.5), encoded by Nham_0609 or MetaCyc_GHP7_621_MONOMER.
- H(+) + ATP + 5-Formyltetrahydrofolate <-> H(+) + (6R)-5,10-methenyltetrahydrofolate + ADP + phosphate in the intracellular. 5-Formyltetrahydrofolate cyclo-ligase (ADP-forming) (EC 6.3.3.2), encoded by Nham_3528.
- H2O + (6R)-5,10-methenyltetrahydrofolate <-> H(+) + 5-Formyltetrahydrofolate in the intracellular. S-Aminomethyldihydrolipoylprotein:(6S)-tetrahydrofolate aminomethyltransferase (ammonia-forming) (EC 2.1.2.10), encoded by Nham_1620.
- 2 H(+) + 2 NADPH + folate <-> 2 NADP(+) + (6S)-5,6,7,8-tetrahydrofolate in the intracellular. 5,6,7,8-tetrahydrofolate:NADP+ oxidoreductase (EC 1.5.1.3), encoded by Nham_2729.
- D-alanine zwitterion + (6R)-5,10-methylenetetrahydrofolate + H2O <-> 2-methylserine zwitterion + (6S)-5,6,7,8-tetrahydrofolate in the intracellular. 5,10-Methylenetetrahydrofolate:D-alanine 2-hydroxymethyltransferase (EC 2.1.2.7), encoded by Nham_1620 or Nham_1814.